One subsystem of 1263757.3 (emmamglass/PATHGENN), a genome-scale metabolic model of Mycoplasmoides pneumoniae 54524: 4 reactions and 5 genes.
The model file names no subsystems; reactions are grouped by the subsystem or pathway that their identifiers have in BiGG, VMH, KEGG or MetaCyc, so a group may be only a fragment of its pathway.
Identifiers like mpn:MPN158 are KEGG genes, often of other species, which seem to stand in for this genome's matching genes.

- Riboflavin + ATP ⇌ FMN + ADP in the cytosol. ATP:riboflavin 5'-phosphotransferase (EC 2.7.1.26), encoded by mpn:MPN158.
- ATP + FMN → FAD + PPi in the cytosol. ATP:FMN adenylyltransferase (EC 2.7.7.2), encoded by mpn:MPN158.
- 5-Amino-6--5-phosphoribitylaminouracil + H2O → 4--1-D-Ribitylamino-5-aminouracil + Phosphate in the cytosol. 5-amino-6-(5-phosphoribitylamino)uracil phosphatase (EC 3.1.3.-, 3.1.3.104), encoded by tap:GZ22_01095 or sje:AAV35_001515 or clt:CM240_0372 or mgly:NCTC10194_00455.
- H2O + H+ + Riboflavin → Ribitol + Lumichrome in the cytosol. Riboflavin hydrolase (EC 3.5.99.1), no gene assigned.

Subsystem: Riboflavin metabolism